One subsystem of AGORA2 Staphylococcus aureus O11, a genome-scale metabolic model of Staphylococcus aureus O11, version 2.01: 6 reactions and 4 genes.

reaction | equation | compartment | EC | gene rule | PMID
(5-Glutamyl)-peptide:amino-acid 5-glutamyltransferase | L-3-Cyanoalanine + L-glutamate + H+ ⇌ gamma-Glutamyl-beta-cyanoalanine + H2O | cytosol | 2.3.2.2 | SaO11_00156 | -
(5-Glutamyl)-peptide:amino-acid 5-glutamyltransferase | L-3-Cyanoalanine + L-glutamate + 2 H+ → gamma-Glutamyl-3-aminopropiononitrile + CO2 + H2O | cytosol | 2.3.2.2 | SaO11_00156 | -
Alanyl Aminopeptidase (Cys-Gly) | L-cysteinylglycine + H2O → L-cysteine + Glycine | cytosol | 3.4.11.1, 3.4.11.2, 3.4.11.23, 3.4.13.-, 3.4.13.18 | SaO11_01778 or SaO11_00835 or SaO11_01397 | -
Gamma-Glutamylcysteine Synthetase | ATP + L-cysteine + L-glutamate → ADP + gamma-L-Glutamyl-L-cysteine + H+ + phosphate | cytosol | 6.3.2.2 | - | -
Glutathione Synthetase | ATP + gamma-L-Glutamyl-L-cysteine + Glycine → ADP + Reduced glutathione + H+ + phosphate | cytosol | 6.3.2.3 | - | -
Gamma-glutamyltransferase | L-cysteinylglycine + L-glutamate → Reduced glutathione + H2O | cytosol | 2.3.2.2 | SaO11_00156 | -

Genes: SaO11_00156, SaO11_01778, SaO11_00835, SaO11_01397

Subsystem: Glutathione metabolism